# Fatty acid metabolism - Salimicrobium sp. PL1-032A
KEGG pathway sapl01212
Organism: Salimicrobium sp. PL1-032A (Prokaryotes > Bacteria > Bacilli > Salimicrobium)
The steps and any description are KEGG's general ones. This genome's genes are matched to them by orthology.
Only part of this genome's gene assignments is listed here.
Class: Pathway map

[Fatty acid biosynthesis, elongation (module M00083, complete in this genome)]
1) Acetyl-[acyl-carrier protein] + Malonyl-[acyl-carrier protein] => Acetoacetyl-[acp]. Acetyl-[acyl-carrier protein] + Malonyl-[acyl-carrier protein] <=> Acetoacetyl-[acp] + CO2 + Acyl-carrier protein (R04355, EC 2.3.1.179). Catalysed by 3-oxoacyl-[acyl-carrier-protein] synthase II: fabF (U0355_10905).
2) Acetoacetyl-[acp] => (3R)-3-Hydroxybutanoyl-[acyl-carrier protein]. (3R)-3-Hydroxybutanoyl-[acyl-carrier protein] + NADP+ <=> Acetoacetyl-[acp] + NADPH + H+ (R04533, EC 1.1.1.100). Catalysed by 3-oxoacyl-[acyl-carrier protein] reductase: fabG (U0355_07820).
3) (3R)-3-Hydroxybutanoyl-[acyl-carrier protein] => But-2-enoyl-[acyl-carrier protein]. (3R)-3-Hydroxybutanoyl-[acyl-carrier protein] <=> But-2-enoyl-[acyl-carrier protein] + H2O (R04428, EC 4.2.1.59). Catalysed by 3-hydroxyacyl-[acyl-carrier-protein] dehydratase: fabZ (U0355_03180).
4) But-2-enoyl-[acyl-carrier protein] => Butyryl-[acp]. Butyryl-[acp] + NAD+ <=> But-2-enoyl-[acyl-carrier protein] + NADH + H+ (R04429, EC 1.3.1.9). Catalysed by enoyl-[acyl-carrier protein] reductase I: fabI (U0355_10790). Alternatively: Butyryl-[acp] + NADP+ <=> But-2-enoyl-[acyl-carrier protein] + NADPH + H+ (R04430, EC 1.3.1.10). Catalysed by enoyl-[acyl-carrier protein] reductase I: fabI.
5) Butyryl-[acp] + Malonyl-[acyl-carrier protein] => 3-Oxohexanoyl-[acp]. Butyryl-[acp] + Malonyl-[acyl-carrier protein] <=> 3-Oxohexanoyl-[acp] + CO2 + Acyl-carrier protein (R04952, EC 2.3.1.179). Catalysed by 3-oxoacyl-[acyl-carrier-protein] synthase II: fabF.
6) 3-Oxohexanoyl-[acp] => (3R)-3-Hydroxyhexanoyl-[acyl-carrier protein]. (3R)-3-Hydroxyhexanoyl-[acyl-carrier protein] + NADP+ <=> 3-Oxohexanoyl-[acp] + NADPH + H+ (R04953, EC 1.1.1.100). Catalysed by 3-oxoacyl-[acyl-carrier protein] reductase: fabG.
7) (3R)-3-Hydroxyhexanoyl-[acyl-carrier protein] => trans-Hex-2-enoyl-[acp]. (3R)-3-Hydroxyhexanoyl-[acyl-carrier protein] <=> trans-Hex-2-enoyl-[acp] + H2O (R04954, EC 4.2.1.59). Catalysed by 3-hydroxyacyl-[acyl-carrier-protein] dehydratase: fabZ.
8) trans-Hex-2-enoyl-[acp] => Hexanoyl-[acp]. Hexanoyl-[acp] + NAD+ <=> trans-Hex-2-enoyl-[acp] + NADH + H+ (R04955, EC 1.3.1.9). Catalysed by enoyl-[acyl-carrier protein] reductase I: fabI. Alternatively: Hexanoyl-[acp] + NADP+ <=> trans-Hex-2-enoyl-[acp] + NADPH + H+ (R04956, EC 1.3.1.10). Catalysed by enoyl-[acyl-carrier protein] reductase I: fabI.
9) Hexanoyl-[acp] + Malonyl-[acyl-carrier protein] => 3-Oxooctanoyl-[acp]. Hexanoyl-[acp] + Malonyl-[acyl-carrier protein] <=> 3-Oxooctanoyl-[acp] + CO2 + Acyl-carrier protein (R04957, EC 2.3.1.179). Catalysed by 3-oxoacyl-[acyl-carrier-protein] synthase II: fabF.
10) 3-Oxooctanoyl-[acp] => (3R)-3-Hydroxyoctanoyl-[acyl-carrier protein]. (3R)-3-Hydroxyoctanoyl-[acyl-carrier protein] + NADP+ <=> 3-Oxooctanoyl-[acp] + NADPH + H+ (R04536, EC 1.1.1.100). Catalysed by 3-oxoacyl-[acyl-carrier protein] reductase: fabG.
11) (3R)-3-Hydroxyoctanoyl-[acyl-carrier protein] => trans-Oct-2-enoyl-[acp]. (3R)-3-Hydroxyoctanoyl-[acyl-carrier protein] <=> trans-Oct-2-enoyl-[acp] + H2O (R04537, EC 4.2.1.59). Catalysed by 3-hydroxyacyl-[acyl-carrier-protein] dehydratase: fabZ.
12) trans-Oct-2-enoyl-[acp] => Octanoyl-[acp]. Octanoyl-[acp] + NAD+ <=> trans-Oct-2-enoyl-[acp] + NADH + H+ (R04958, EC 1.3.1.9). Catalysed by enoyl-[acyl-carrier protein] reductase I: fabI. Alternatively: Octanoyl-[acp] + NADP+ <=> trans-Oct-2-enoyl-[acp] + NADPH + H+ (R04959, EC 1.3.1.10). Catalysed by enoyl-[acyl-carrier protein] reductase I: fabI.
13) Octanoyl-[acp] + Malonyl-[acyl-carrier protein] => 3-Oxodecanoyl-[acp]. Octanoyl-[acp] + Malonyl-[acyl-carrier protein] <=> 3-Oxodecanoyl-[acp] + CO2 + Acyl-carrier protein (R04960, EC 2.3.1.179). Catalysed by 3-oxoacyl-[acyl-carrier-protein] synthase II: fabF.
14) 3-Oxodecanoyl-[acp] => (3R)-3-Hydroxydecanoyl-[acyl-carrier protein]. (3R)-3-Hydroxydecanoyl-[acyl-carrier protein] + NADP+ <=> 3-Oxodecanoyl-[acp] + NADPH (R04534, EC 1.1.1.100). Catalysed by 3-oxoacyl-[acyl-carrier protein] reductase: fabG.
15) (3R)-3-Hydroxydecanoyl-[acyl-carrier protein] => trans-Dec-2-enoyl-[acp]. (3R)-3-Hydroxydecanoyl-[acyl-carrier protein] <=> trans-Dec-2-enoyl-[acp] + H2O (R04535, EC 4.2.1.59). Catalysed by 3-hydroxyacyl-[acyl-carrier-protein] dehydratase: fabZ.
16) trans-Dec-2-enoyl-[acp] => Decanoyl-[acp]. Decanoyl-[acp] + NAD+ <=> trans-Dec-2-enoyl-[acp] + NADH + H+ (R04961, EC 1.3.1.9). Catalysed by enoyl-[acyl-carrier protein] reductase I: fabI. Alternatively: Decanoyl-[acp] + NADP+ <=> trans-Dec-2-enoyl-[acp] + NADPH + H+ (R04962, EC 1.3.1.10). Catalysed by enoyl-[acyl-carrier protein] reductase I: fabI.
17) Decanoyl-[acp] + Malonyl-[acyl-carrier protein] => 3-Oxododecanoyl-[acp]. Decanoyl-[acp] + Malonyl-[acyl-carrier protein] <=> 3-Oxododecanoyl-[acp] + CO2 + Acyl-carrier protein (R04963, EC 2.3.1.179). Catalysed by 3-oxoacyl-[acyl-carrier-protein] synthase II: fabF.
18) 3-Oxododecanoyl-[acp] => (3R)-3-Hydroxydodecanoyl-[acyl-carrier protein]. (3R)-3-Hydroxydodecanoyl-[acyl-carrier protein] + NADP+ <=> 3-Oxododecanoyl-[acp] + NADPH + H+ (R04964, EC 1.1.1.100). Catalysed by 3-oxoacyl-[acyl-carrier protein] reductase: fabG.
19) (3R)-3-Hydroxydodecanoyl-[acyl-carrier protein] => trans-Dodec-2-enoyl-[acp]. (3R)-3-Hydroxydodecanoyl-[acyl-carrier protein] <=> trans-Dodec-2-enoyl-[acp] + H2O (R04965, EC 4.2.1.59). Catalysed by 3-hydroxyacyl-[acyl-carrier-protein] dehydratase: fabZ.
20) trans-Dodec-2-enoyl-[acp] => Dodecanoyl-[acyl-carrier protein]. Dodecanoyl-[acyl-carrier protein] + NAD+ <=> trans-Dodec-2-enoyl-[acp] + NADH + H+ (R04724, EC 1.3.1.9). Catalysed by enoyl-[acyl-carrier protein] reductase I: fabI. Alternatively: Dodecanoyl-[acyl-carrier protein] + NADP+ <=> trans-Dodec-2-enoyl-[acp] + NADPH + H+ (R04725, EC 1.3.1.10). Catalysed by enoyl-[acyl-carrier protein] reductase I: fabI.
21) Dodecanoyl-[acyl-carrier protein] + Malonyl-[acyl-carrier protein] => 3-Oxotetradecanoyl-[acp]. Dodecanoyl-[acyl-carrier protein] + Malonyl-[acyl-carrier protein] <=> 3-Oxotetradecanoyl-[acp] + CO2 + Acyl-carrier protein (R04726, EC 2.3.1.179). Catalysed by 3-oxoacyl-[acyl-carrier-protein] synthase II: fabF.
22) 3-Oxotetradecanoyl-[acp] => (3R)-3-Hydroxytetradecanoyl-[acyl-carrier protein]. (3R)-3-Hydroxytetradecanoyl-[acyl-carrier protein] + NADP+ <=> 3-Oxotetradecanoyl-[acp] + NADPH + H+ (R04566, EC 1.1.1.100). Catalysed by 3-oxoacyl-[acyl-carrier protein] reductase: fabG.
23) (3R)-3-Hydroxytetradecanoyl-[acyl-carrier protein] => trans-Tetradec-2-enoyl-[acp]. (3R)-3-Hydroxytetradecanoyl-[acyl-carrier protein] <=> trans-Tetradec-2-enoyl-[acp] + H2O (R04568, EC 4.2.1.59). Catalysed by 3-hydroxyacyl-[acyl-carrier-protein] dehydratase: fabZ.
24) trans-Tetradec-2-enoyl-[acp] => Tetradecanoyl-[acp]. Tetradecanoyl-[acp] + NAD+ <=> trans-Tetradec-2-enoyl-[acp] + NADH + H+ (R04966, EC 1.3.1.9). Catalysed by enoyl-[acyl-carrier protein] reductase I: fabI. Alternatively: Tetradecanoyl-[acp] + NADP+ <=> trans-Tetradec-2-enoyl-[acp] + NADPH + H+ (R04967, EC 1.3.1.10). Catalysed by enoyl-[acyl-carrier protein] reductase I: fabI.
25) Tetradecanoyl-[acp] + Malonyl-[acyl-carrier protein] => 3-Oxohexadecanoyl-[acp]. Tetradecanoyl-[acp] + Malonyl-[acyl-carrier protein] <=> 3-Oxohexadecanoyl-[acp] + CO2 + Acyl-carrier protein (R04968, EC 2.3.1.179). Catalysed by 3-oxoacyl-[acyl-carrier-protein] synthase II: fabF.
26) 3-Oxohexadecanoyl-[acp] => (3R)-3-Hydroxypalmitoyl-[acyl-carrier protein]. (3R)-3-Hydroxypalmitoyl-[acyl-carrier protein] + NADP+ <=> 3-Oxohexadecanoyl-[acp] + NADPH + H+ (R04543, EC 1.1.1.100). Catalysed by 3-oxoacyl-[acyl-carrier protein] reductase: fabG.
27) (3R)-3-Hydroxypalmitoyl-[acyl-carrier protein] => trans-Hexadec-2-enoyl-[acp]. (3R)-3-Hydroxypalmitoyl-[acyl-carrier protein] <=> trans-Hexadec-2-enoyl-[acp] + H2O (R04544, EC 4.2.1.59). Catalysed by 3-hydroxyacyl-[acyl-carrier-protein] dehydratase: fabZ.
28) trans-Hexadec-2-enoyl-[acp] => Hexadecanoyl-[acp]. Hexadecanoyl-[acp] + NAD+ <=> trans-Hexadec-2-enoyl-[acp] + NADH + H+ (R04969, EC 1.3.1.9). Catalysed by enoyl-[acyl-carrier protein] reductase I: fabI. Alternatively: Hexadecanoyl-[acp] + NADP+ <=> trans-Hexadec-2-enoyl-[acp] + NADPH + H+ (R04970, EC 1.3.1.10). Catalysed by enoyl-[acyl-carrier protein] reductase I: fabI.

[Further reactions]
Acetyl-CoA => Malonyl-CoA. ATP + Acetyl-CoA + HCO3- <=> ADP + Orthophosphate + Malonyl-CoA (R00742, EC 6.4.1.2). Catalysed by acetyl-CoA carboxylase carboxyl transferase subunit beta: accD (U0355_05435); acetyl-CoA carboxylase biotin carboxyl carrier protein: accB (U0355_06550).
Malonyl-CoA => Malonyl-[acyl-carrier protein]. Malonyl-CoA + Acyl-carrier protein <=> CoA + Malonyl-[acyl-carrier protein] (R01626, EC 2.3.1.39). Catalysed by [acyl-carrier-protein] S-malonyltransferase: fabD (U0355_07825).
Hexadecanoyl-[acp] => 3-Oxostearoyl-[acp]. Hexadecanoyl-[acp] + Malonyl-[acyl-carrier protein] <=> 3-Oxostearoyl-[acp] + Acyl-carrier protein + CO2 (R07762, EC 2.3.1.179). Catalysed by 3-oxoacyl-[acyl-carrier-protein] synthase II: fabF.
3-Oxostearoyl-[acp] => (3R)-3-Hydroxyoctadecanoyl-[acyl-carrier protein]. 3-Oxostearoyl-[acp] + NADPH + H+ <=> (3R)-3-Hydroxyoctadecanoyl-[acyl-carrier protein] + NADP+ (R07763, EC 1.1.1.100). Catalysed by 3-oxoacyl-[acyl-carrier protein] reductase: fabG.
(3R)-3-Hydroxyoctadecanoyl-[acyl-carrier protein] => (2E)-Octadecenoyl-[acp]. (3R)-3-Hydroxyoctadecanoyl-[acyl-carrier protein] <=> (2E)-Octadecenoyl-[acp] + H2O (R07764, EC 2.3.1.-, 4.2.1.-). Catalysed by 3-hydroxyacyl-[acyl-carrier-protein] dehydratase: fabZ.
(2E)-Octadecenoyl-[acp] => Octadecanoyl-[acyl-carrier protein]. (2E)-Octadecenoyl-[acp] + NADH + H+ <=> Octadecanoyl-[acyl-carrier protein] + NAD+ (R07765, EC 1.3.1.9). Catalysed by enoyl-[acyl-carrier protein] reductase I: fabI.

[Modules complete in this genome]
Fatty acid biosynthesis, elongation (M00083)
